Methionine Metabolism in Peptostreptococcus stomatis DSM 17678
Subsystem of EMBL GEMs Peptostreptococcus stomatis DSM 17678, a genome-scale metabolic model of Peptostreptococcus stomatis DSM 17678. It holds 9 reactions and 4 genes.
The model file names no subsystems; reactions are grouped by the subsystem or pathway that their identifiers have in BiGG, VMH, KEGG or MetaCyc, so a group may be only a fragment of its pathway.

1. Homoserine O trans acetylase, EC 2.3.1.31
   Acetyl-CoA + L-Homoserine <=> CoA + O Acetyl L homoserine  (cytosol)

2. O acetylhomoserine  thiol  lyase, EC 2.5.1.49
   Hydrogen sulfide + O Acetyl L homoserine => Acetate + H+ + L-Homocysteine  (cytosol)
   Genes: HMPREF0634_RS01805

3. Adenosylhomocysteinase, EC 3.3.1.1
   S-Adenosyl-L-homocysteine + H2O <=> Adenosine + L-Homocysteine  (cytosol)

4. Cystathionine beta synthase, EC 4.2.1.22
   L-Homocysteine + L-Serine => L-Cystathionine + H2O  (cytosol)

5. Cystathionine b-lyase, EC 4.4.1.8
   L-Cystathionine + H2O => L-Homocysteine + Ammonium + Pyruvate  (cytosol)
   Genes: HMPREF0634_RS09050

6. METS, EC 2.1.1.13
   5-Methyltetrahydrofolate + L-Homocysteine => L-Methionine + 5,6,7,8-Tetrahydrofolate  (cytosol)

7. Methionine adenosyltransferase, EC 2.5.1.6
   ATP + H2O + L-Methionine => S-Adenosyl-L-methionine + Phosphate + Diphosphate  (cytosol)
   Genes: metK

8. Cytosine 5 methyltransferase, EC 2.1.1.37
   S-Adenosyl-L-methionine + Cytosine <=> S-Adenosyl-L-homocysteine + H+ + 5-Methylcytosine  (cytosol)

9. S-adenosylhomocysteine nucleosidase, EC 3.2.2.9
   S-Adenosyl-L-homocysteine + H2O => Adenine + S-Ribosyl-L-homocysteine  (cytosol)
   Genes: HMPREF0634_RS02200

Genes: HMPREF0634_RS02200, HMPREF0634_RS01805, HMPREF0634_RS09050, metK